all_models_refined (auz107/DS_Lab): Lipids_PhosphatidylcholineMetabolism ; Lipids_PhosphatidyletanolaminePhosphatidylserineMetabolism
Organism: Plasmodium falciparum
10 reactions and 1 gene.

- sn Glycero 3 phosphocholine + H2O → Choline + Glycerol 3 phosphate + H in the cytosol. glycerophosphodiester_phosphodiesterase (EC 3.1.4.2, 3.1.4.46), encoded by PF14_0060.
- sn Glycero 3 phosphocholine + H2O → Choline + Glycerol 3 phosphate + H in the cytosol. glycerophosphodiester_phosphodiesterase (EC 3.1.4.2, 3.1.4.46), encoded by PF14_0060.
- sn Glycero 3 phosphoethanolamine + H2O → Ethanolamine + Glycerol 3 phosphate + H in the cytosol. glycerophosphodiester_phosphodiesterase (EC 3.1.4.2, 3.1.4.46), encoded by PF14_0060.
- sn Glycero 3 phosphoethanolamine + H2O → Ethanolamine + Glycerol 3 phosphate + H in the cytosol. glycerophosphodiester_phosphodiesterase (EC 3.1.4.2, 3.1.4.46), encoded by PF14_0060.
- Glycerophosphoserine + H2O → Glycerol 3 phosphate + H + L_Serine in the cytosol. glycerophosphodiester_phosphodiesterase (EC 3.1.4.46), encoded by PF14_0060.
- Glycerophosphoserine + H2O → Glycerol 3 phosphate + H + L_Serine in the cytosol. glycerophosphodiester_phosphodiesterase (EC 3.1.4.46), encoded by PF14_0060.
- Glycerophosphoglycerol + H2O → Glycerol 3 phosphate + Glycerol + H in the cytosol. glycerophosphodiester_phosphodiesterase (EC 3.1.4.46), encoded by PF14_0060.
- Glycerophosphoglycerol + H2O → Glycerol 3 phosphate + Glycerol + H in the cytosol. glycerophosphodiester_phosphodiesterase (EC 3.1.4.46), encoded by PF14_0060.
- sn Glycero 3 phospho 1 inositol + H2O → Glycerol 3 phosphate + H + myo_Inositol in the cytosol. glycerophosphodiester_phosphodiesterase (EC 3.1.4.44), encoded by PF14_0060.
- sn Glycero 3 phospho 1 inositol + H2O → Glycerol 3 phosphate + H + myo_Inositol in the cytosol. glycerophosphodiester_phosphodiesterase (EC 3.1.4.44), encoded by PF14_0060.